One subsystem of Model Exported from COBRA Toolbox (hongzhonglu/yeast_GEM_multi_omics_analysis), a genome-scale metabolic model of Saccharomyces cerevisiae S288C: 8 reactions and 4 genes.

- 2 hydrogen peroxide -> 2 H2O + oxygen in the cytoplasm. catalase, encoded by CTT1. KEGG ID curated (PR #220)
- formate + NAD -> CO2 + NADH in the cytoplasm. formate dehydrogenase, encoded by FDH1.
- ATP + CoA + Oxalate <-> AMP + diphosphate + Oxalyl-CoA in the cytoplasm. oxalate:CoA ligase (AMP-forming), encoded by PCS60. added after new annotation (PR #142)
- H2O + 2-phosphoglycolate -> phosphate + glycolate in the cytoplasm. 2-phosphoglycolate phosphohydrolase, no gene assigned.
- NAD + glycolate <-> glyoxylate + H+ + NADH in the cytoplasm. Glycolate:NAD+ oxidoreductase, encoded by GOR1. added after new annotation (PR #142)
- 3-oxalomalate(3-) <-> glyoxylate + oxaloacetate in the cytoplasm. 3-oxalomalate glyoxylate-lyase (oxaloacetate-forming), no gene assigned.
- CoA + H+ + 2-hydroxyglutarate <-> glyoxylate + H2O + propionyl-CoA in the cytoplasm. seed:rxn00681, no gene assigned. metabolites observed in metabolomics data (PR #156) | model.S(400,3932) curated (PR #222) | model.S(601,3932) curated (PR #222) | model.S(610,3932) curated (PR #222)
- glyoxylate + H2O + propionyl-CoA -> CoA + H+ + (2R,3S)-3-methylmalate in the cytoplasm. malate/beta-methylmalate synthase, no gene assigned. metabolites observed in metabolomics data (PR #156)

Genes: CTT1, FDH1, PCS60, GOR1

Subsystem: Glyoxylate and dicarboxylate metabolism